AGORA2 Staphylococcus aureus M0964, a genome-scale metabolic model of Staphylococcus aureus M0964: subsystems with one or two reactions

Polycyclic aromatic hydrocarbon degradation
1. Salicylate hydroxylase (EC 1.14.13.1) (1H2NPTH)
   1-Hydroxy-2-naphthoate + 2 proton + Nicotinamide adenine dinucleotide - reduced + O2 → 1,2-Naphthalenediol + Carbon dioxide + Water + Nicotinamide adenine dinucleotide  (cytosol)
   Genes: WUM_RS15350
2. salicylate,NADH:oxygen oxidoreductase (1-hydroxylating, decarboxylating) (SALCACD), EC 1.14.13.1
   proton + Nicotinamide adenine dinucleotide - reduced + O2 + Salicylic acid, o-Hydroxybenzoic acid → Catechol + Carbon dioxide + Water + Nicotinamide adenine dinucleotide  (cytosol)
   Genes: WUM_RS15350

Benzoate degradation
1. 4-oxalocrotonate tautomerase (2HMCOXT), EC 5.3.2.6
   2-Hydroxymuconate ⇌ 4-Oxalocrotonate  (cytosol)
   Genes: WUM_RS10350

Vitamin B6 metabolism
1. 4-Hydroxy-L-threonine synthase (4HTHRS), EC 4.2.3.1
   Water + O-Phospho-4-hydroxy-L-threonine → 4-Hydroxy-L-threonine + hydrogenphosphate  (cytosol)
   Genes: WUM_RS10190
2. Pyridoxine biosynthesis glutamine amidotransferase (PLPS), EC 2.4.2.-
   Glyceraldehyde 3-phosphate + L-glutamine + D-ribulose 5-phosphate(2-) → L-glutamate + 3 Water + proton + hydrogenphosphate + Pyridoxal 5-phosphate  (cytosol)
   Genes: WUM_RS06305 or WUM_RS06300

Aminobenzoate degradation
1. 4-Nitrophenyl phosphate phosphohydrolase (4NTPPH2), EC 3.1.3.1, 3.1.3.2, 3.1.3.41
   4-nitrophenyl phosphate(2-) + Water → proton + hydrogenphosphate + 4-Hydroxynitrobenzene, p-Nitrophenol  (cytosol)
   Genes: WUM_RS16930
2. Acylamide aminohydrolase (BZAMAH), EC 3.5.1.4
   Benzamide + Water → benzoate + Ammonium  (cytosol)
   Genes: WUM_RS13995

Methane metabolism
1. D-arabino-3-Hexulose 6-phosphate formaldehyde-lyase (AB6P3HXLL), EC 4.1.2.43
   formaldehyde + D-ribulose 5-phosphate(2-) ⇌ D-arabino-6-Phospho-hex-3-ulose  (cytosol)
   Genes: WUM_RS06555
2. 6-phospho-3-hexuloisomerase (6P3HXI), EC 5.3.1.27
   D-arabino-6-Phospho-hex-3-ulose ⇌ D-Fructose 6-phosphate  (cytosol)
   Genes: WUM_RS06560

Oxidative phosphorylation
1. Cytochrome Cbb3 oxidase (Ubiquinol) (CCOuq), EC 1.10.3.10
   4 proton [cytosol] + 0.5 O2 [cytosol] + Ubiquinol-8 [cytosol] → Water [cytosol] + 4 proton [extracellular space] + Ubiquinone-8 [cytosol]
   Genes: 1169256.3.950_10.peg or 1169256.3.951_9.peg or 1169256.3.952_11.peg or 1169256.3.953_12.peg
2. Inorganic Diphosphatase (PPA), EC 3.6.1.1
   Water + Diphosphate → proton + 2 hydrogenphosphate  (cytosol)
   Genes: WUM_RS13555

tRNA Charging
1. glutamyl-tRNA reductase (GLUTRR), EC 1.2.1.70
   L-Glutamyl-tRNA(Glu) + proton + Nicotinamide adenine dinucleotide phosphate - reduced → L-Glutamate 1-semialdehyde + Nicotinamide adenine dinucleotide phosphate + tRNA (Glu)  (cytosol)
   Genes: WUM_RS12150
2. Glutamyl-tRNA synthetase (GLUTRS), EC 6.1.1.17
   ATP + L-glutamate + tRNA (Glu) → AMP + L-Glutamyl-tRNA(Glu) + Diphosphate  (cytosol)
   Genes: WUM_RS06345

Miscellaneous
1. Carboxylic Acid Dissociation (H2CO3D), EC 4.2.1.1
   Carbon dioxide + Water ⇌ proton + Bicarbonate  (cytosol)

Selenoamino acid metabolism
1. Cystathionine Gamma-Lyase (HMR_7137), EC 4.4.1.1
   Water + selenomethionine ⇌ 2-Oxobutanoate + Methaneselenol + Ammonium  (cytosol)
   Genes: 1169256.3.380.peg

Biosynthesis of siderophore group nonribosomal peptides
1. isochorismatase (ICHORT), EC 3.3.2.1
   Water + Isochorismate → 2,3-Dihydro-2,3-dihydroxybenzoate + Pyruvate  (cytosol)
   Genes: WUM_RS17020

Nitrogen metabolism
1. nitric oxide dioxygenase (NODOx), EC 1.14.12.17
   Nicotinamide adenine dinucleotide - reduced + 2 Nitric oxide + 2 O2 → proton + Nicotinamide adenine dinucleotide + 2 Nitrate  (cytosol)
   Genes: 1169256.3.185_88.peg
2. nitric oxide dioxygenase (NODOy), EC 1.14.12.17
   Nicotinamide adenine dinucleotide phosphate - reduced + 2 Nitric oxide + 2 O2 → proton + Nicotinamide adenine dinucleotide phosphate + 2 Nitrate  (cytosol)
   Genes: 1169256.3.185_88.peg

Lipoate metabolism
1. RE1944 (RE1944C), EC 2.3.1.65
   ATP + Lipoate ⇌ lipoyl-AMP(1-) + Diphosphate  (cytosol)
   Genes: WUM_RS08705 or WUM_RS05400

Sulfur metabolism
1. sulfite reductase (NADPH2) (SULRi), EC 1.8.1.2
   5 proton + 3 Nicotinamide adenine dinucleotide phosphate - reduced + Sulfite → 3 Water + Hydrogen sulfide + 3 Nicotinamide adenine dinucleotide phosphate  (cytosol)
   Genes: 1169256.3.2553_15.peg
2. Thioredoxin reductase (EC 1.8.1.9) (TRDRr)
   proton + Nicotinamide adenine dinucleotide phosphate - reduced + Oxidized thioredoxin ⇌ Nicotinamide adenine dinucleotide phosphate + Reduced thioredoxin  (cytosol)
   Genes: WUM_RS15685 or WUM_RS07510 or WUM_RS10910

Others
1. Peptide-methionine thioredoxin-disulfide S-oxidoreductase (TRDOXOX)
   Water + Peptide-L-methionine + Oxidized thioredoxin ⇌ Peptide-L-methionine (R)-S-oxide + Reduced thioredoxin  (cytosol)
   Genes: WUM_RS10645